One subsystem of bin26.mdl (vicru93/Community-scale-metabolic-modelling-in-AD), a genome-scale metabolic model of an organism or community that the file does not name: 7 reactions and 2 genes.
The model file names no subsystems; reactions are grouped by the subsystem or pathway that their identifiers have in BiGG, VMH, KEGG or MetaCyc, so a group may be only a fragment of its pathway.

- H2O + NAD + AIR ⇌ NADH + 2 Formate + 4 H+ + 4-Amino-5-phosphomethyl-2-methylpyrimidine in the cytosol. 4-amino-2-methyl-5-phosphomethylpyrimidine synthetase, encoded by bin26.fa_assembly.RAST.CDS.153 and bin26.fa_assembly.RAST.CDS.153_mRNA.
- 2-Octaprenyl-6-methoxyphenol + 3 H2O + 2 ATP + NAD → 2-Octaprenyl-6-methoxy-1,4-benzoquinol + NADH + 2 ADP + 2 Phosphate + 3 H+ in the cytosol. 2-octaprenyl-6-methoxyphenol hydroxylase (anaerobic), no gene assigned.
- NADH + H+ + 2-C-methyl-D-erythritol2-4-cyclodiphosphate → H2O + NAD + 1-Hydroxy-2-methyl-2-butenyl 4-diphosphate in the cytosol. 2C-methyl-D-erythritol 2,4 cyclodiphosphate dehydratase, no gene assigned.
- ProtoporphyrinogenIX + 3 Fumarate → Protoporphyrin + 3 Succinate in the cytosol. protoporphyrinogen oxidase (anaerobic) (EC 1.3.3.4), no gene assigned.
- S-Adenosyl-L-methionine + 2-Demethylmenaquinone 8 → S-Adenosyl-homocysteine + H+ + Menaquinone 8 in the cytosol. S-adenosylmethione:2-demethylmenaquinone methyltransferase, no gene assigned.
- 2-Octaprenyl3-methyl-6-methoxy- 1,4-benzoquinol + 3 H2O + 2 ATP + NAD → NADH + 2 ADP + 2 Phosphate + 3 H+ + 2-Octaprenyl-3-methyl-5-hydroxy-6-methoxy-1,4-benzoquinol in the cytosol. 2-Octaprenyl-3-methyl-6-methoxy-1,4-benzoquinol hydroxylase (anaerobic), no gene assigned.
- 2-Octaprenylphenol + 3 H2O + 2 ATP + NAD → 2-Octaprenyl-6-hydroxyphenol + NADH + 2 ADP + 2 Phosphate + 3 H+ in the cytosol. 2-Octaprenylphenol hydroxylase (anaerobic), no gene assigned.

Subsystem: Cofactor and Prosthetic Group Biosynthesis